Model Exported from COBRA Toolbox (emilpaulitz/PCM): MetaCyc:homocysteine and cysteine interconversion
Organism: an organism or community that the file does not name
4 reactions.

1. L-serine hydro-lyase (adding homocysteine; L-cystathionine-forming) (R01290), EC 4.2.1.22
   Homocysteine + Serine + 0.44695 prot_standard => H2O, water + Cystathionine  (chloroplast)
   Rhea 10112, 10113; KEGG R01290; MetaNetX MNXR97019
   Note: Evidence and GPR from Uniprot or BRENDA

2. L-serine hydro-lyase (adding homocysteine; L-cystathionine-forming) (reversible) (R01290_REV), EC 4.2.1.22
   H2O, water + Cystathionine + 0.44695 prot_standard => Homocysteine + Serine  (chloroplast)
   Rhea 10112, 10113; KEGG R01290; MetaNetX MNXR97019
   Note: Evidence and GPR from Uniprot or BRENDA

3. O-succinyl-L-homoserine succinate-lyase (adding cysteine) (reversible) (R03260_REV), EC 2.5.1.48
   Succinate + Cystathionine + 0.44695 prot_standard => Cysteine + O-Succinyl-L-homoserine  (chloroplast)
   Rhea 20397, 20398; KEGG R03260; MetaNetX MNXR104380
   Note: Imported from aragem model, gpr from Uniprot

4. O-succinyl-L-homoserine succinate-lyase (adding cysteine) (R03260), EC 2.5.1.48
   Cysteine + O-Succinyl-L-homoserine + 0.44695 prot_standard => Succinate + Cystathionine  (chloroplast)
   Rhea 20397, 20398; KEGG R03260; MetaNetX MNXR104380
   Note: Imported from aragem model, gpr from Uniprot